Tyrosine metabolism in Gardnerella vaginalis
Subsystem of 2702.479 (emmamglass/bacterialvaginosis_interactions), a genome-scale metabolic model of Gardnerella vaginalis. It holds 5 reactions and 4 genes.
The model file names no subsystems; reactions are grouped by the subsystem or pathway that their identifiers have in BiGG, VMH, KEGG or MetaCyc, so a group may be only a fragment of its pathway.
Identifiers like aad:TC41_0457 are KEGG genes, often of other species, which seem to stand in for this genome's matching genes.

- 5-Carboxy-2-oxohept-3-enedioate + H+ → 2-Hydroxyhepta-2,4-dienedioate + CO2 in the cytosol. 5-Oxopent-3-ene-1,2,5-tricarboxylate carboxy-lyase (EC 4.1.1.68), encoded by aad:TC41_0457.
- 2-Oxohept-3-enedioate ⇌ 2-Hydroxyhepta-2,4-dienedioate in the cytosol. rxn02885 (EC 5.3.2.M1, 5.3.3.-), encoded by aad:TC41_0457.
- p-hydroxyphenylpyruvate → 4-Hydroxy-enol-phenylpyruvate in the cytosol. 3-(4-Hydroxyphenyl)pyruvate keto-enol-isomerase (EC 5.3.2.1), encoded by nop:Nos7524_1812.
- 3,4-Dihydroxymandelaldehyde + NADH + H+ ⇌ 3,4-Dihydroxyphenylethyleneglycol + NAD in the cytosol. 3,4-Dihydroxyphenylglycolaldehyde Reductase (EC 1.1.1.1), encoded by gvg:HMPREF0421_21285.
- L-Dopa + O2 → 4-(L-Alanin-3-yl)-2-hydroxy-cis,cis-muconate 6-semialdehyde + H+ in the cytosol. 3,4-Dihydroxy-L-Phenylalanine:Oxygen 4,5-Oxidoreductase (Recyclizing) (EC 1.13.11.-, 1.13.11.29), encoded by mtv:RVBD_0781.